Pathway: Metabolic pathways - Hyphomicrobium denitrificans 1NES1 (part 7 of 7)
KEGG pathway hdt01100
Organism: Hyphomicrobium denitrificans 1NES1 (Prokaryotes > Bacteria > Alphaproteobacteria > Hyphomicrobium)
Genes are placed on KEGG's reference pathway by orthology. The organism may not use every step.
Only part of this genome's gene assignments is listed here.

Further reactions
- Methylamine <=> N-Methyl-L-glutamate. Methylamine + L-Glutamate <=> Ammonia + N-Methyl-L-glutamate (R01586, EC 2.1.1.21). Catalysed by methylamine---glutamate N-methyltransferase subunit A: HYPDE_25063, HYPDE_25858; methylamine---glutamate N-methyltransferase subunit B: HYPDE_25068, HYPDE_25853; methylamine---glutamate N-methyltransferase subunit C: HYPDE_25073, HYPDE_25848.
- N-Methyl-L-glutamate <=> Formaldehyde. N-Methyl-L-glutamate + Acceptor + H2O <=> L-Glutamate + Formaldehyde + Reduced acceptor (R00609, EC 1.5.99.5). Catalysed by methylglutamate dehydrogenase subunit A: HYPDE_38763; methylglutamate dehydrogenase subunit B: HYPDE_38768; methylglutamate dehydrogenase subunit C: HYPDE_38773; methylglutamate dehydrogenase subunit D: HYPDE_38778.
- Dimethylamine <=> Methylamine. Dimethylamine + H2O + Electron-transferring flavoprotein <=> Methylamine + Formaldehyde + Reduced electron-transferring flavoprotein (R01588, EC 1.5.8.1). Catalysed by dimethylamine/trimethylamine dehydrogenase: HYPDE_25228, HYPDE_25748, HYPDE_34963.
- Trimethylamine <=> Dimethylamine. Trimethylamine + H2O + Electron-transferring flavoprotein <=> Dimethylamine + Formaldehyde + Reduced electron-transferring flavoprotein (R02511, EC 1.5.8.2). Catalysed by dimethylamine/trimethylamine dehydrogenase: HYPDE_25228, HYPDE_25748, HYPDE_34963.
- Molybdoenzyme molybdenum cofactor <=> Guanylyl molybdenum cofactor. Molybdoenzyme molybdenum cofactor + GTP <=> Guanylyl molybdenum cofactor + Diphosphate (R11581, EC 2.7.7.77). Catalysed by molybdenum cofactor guanylyltransferase: mobA (HYPDE_37513).
- Propanoate <=> Propanoyl-CoA. ATP + Propanoate + CoA <=> AMP + Diphosphate + Propanoyl-CoA (R00925, EC 6.2.1.1). Catalysed by acetyl-CoA synthetase: HYPDE_30163, HYPDE_41358.
- Propanoate <=> Propanoyl-CoA. Acetyl-CoA + Propanoate <=> Acetate + Propanoyl-CoA (R00928, EC 2.8.3.1). Catalysed by propionate CoA-transferase: HYPDE_37498.
- Propanoate <=> Propanoyl phosphate. ATP + Propanoate <=> ADP + Propanoyl phosphate (R01353, EC 2.7.2.1). Catalysed by acetate kinase: HYPDE_39333.
- myo-Inositol 4-phosphate <=> myo-Inositol. myo-Inositol 4-phosphate + H2O <=> myo-Inositol + Orthophosphate (R01186, EC 3.1.3.25). Catalysed by myo-inositol-1(or 4)-monophosphatase: HYPDE_35848.
- Agmatine <=> N-Carbamoylputrescine. Agmatine + H2O <=> N-Carbamoylputrescine + Ammonia (R01416, EC 3.5.3.12). Catalysed by agmatine deiminase: HYPDE_40048.
- N-Carbamoylputrescine <=> Putrescine. N-Carbamoylputrescine + H2O <=> Putrescine + CO2 + Ammonia (R01152, EC 3.5.1.53). Catalysed by N-carbamoylputrescine amidase: HYPDE_40043.
- Putrescine <=> N-Acetylputrescine. Acetyl-CoA + Putrescine <=> CoA + N-Acetylputrescine (R01154, EC 2.3.1.57). Catalysed by diamine N-acetyltransferase: HYPDE_27943.
- Putrescine <=> 4-Aminobutyraldehyde. Putrescine + Pyruvate <=> 4-Aminobutyraldehyde + L-Alanine (R08714, EC 2.6.1.113). Catalysed by putrescine---pyruvate transaminase: HYPDE_32893.
- Carboxyspermidine <=> Spermidine. Carboxyspermidine <=> Spermidine + CO2 (R09081, EC 4.1.1.96). Catalysed by carboxynorspermidine decarboxylase: HYPDE_31948.
- Agmatine <=> N1-[(S)-3-amino-3-carboxypropyl]agmatine. N1-[(S)-3-amino-3-carboxypropyl]agmatine + NADP+ + H2O <=> Agmatine + L-Aspartate 4-semialdehyde + NADPH + H+ (R13291, EC 1.5.1.55). Catalysed by carboxyaminopropylagmatine dehydrogenase: HYPDE_31943.
- 3,4-Dihydroxymandelaldehyde <=> 3,4-Dihydroxyphenylethyleneglycol. 3,4-Dihydroxyphenylethyleneglycol + NAD+ <=> 3,4-Dihydroxymandelaldehyde + NADH + H+ (R04880, EC 1.1.1.1). Catalysed by alcohol dehydrogenase, propanol-preferring: HYPDE_25738.
- L-Glutamate 5-semialdehyde <=> L-Glutamate. L-Glutamate 5-semialdehyde + NAD+ + H2O <=> L-Glutamate + NADH + H+ (R00245, EC 1.2.1.88). Catalysed by RHH-type transcriptional regulator, proline utilization regulon repressor / proline dehydrogenase / delta 1-pyrroline-5-carboxylate dehydrogenase: HYPDE_35293.
- 3'-Phosphoadenylyl sulfate <=> Adenylyl sulfate. 3'-Phosphoadenylyl sulfate + H2O <=> Adenylyl sulfate + Orthophosphate (R00508, EC 3.1.3.7). Catalysed by 3'(2'), 5'-bisphosphate nucleotidase: HYPDE_23168, HYPDE_27843.
- sn-Glycerol 3-phosphate <=> Glycerone phosphate. sn-Glycerol 3-phosphate + NAD+ <=> Glycerone phosphate + NADH + H+ (R00842, EC 1.1.1.94). Catalysed by glycerol-3-phosphate dehydrogenase (NAD(P)+): gpsA (HYPDE_41343).
- sn-Glycerol 3-phosphate <=> Glycerone phosphate. sn-Glycerol 3-phosphate + NADP+ <=> Glycerone phosphate + NADPH + H+ (R00844, EC 1.1.1.94). Catalysed by glycerol-3-phosphate dehydrogenase (NAD(P)+): gpsA.
- sn-Glycerol 3-phosphate <=> Glycerol. ATP + Glycerol <=> ADP + sn-Glycerol 3-phosphate (R00847, EC 2.7.1.30). Catalysed by glycerol kinase: glpK (HYPDE_38228).
- sn-Glycerol 3-phosphate <=> 1-Acyl-sn-glycerol 3-phosphate. Acyl phosphate + sn-Glycerol 3-phosphate <=> 1-Acyl-sn-glycerol 3-phosphate + Orthophosphate (R12241, EC 2.3.1.275). Catalysed by acyl phosphate:glycerol-3-phosphate acyltransferase: HYPDE_35183.
- Ethanolamine <=> Acetaldehyde. Ethanolamine <=> Acetaldehyde + Ammonia (R00749, EC 4.3.1.7). Catalysed by ethanolamine ammonia-lyase large subunit: HYPDE_32363; ethanolamine ammonia-lyase small subunit: HYPDE_32368.
- CDP-diacylglycerol + Phosphatidylglycerol <=> Cardiolipin. Phosphatidylglycerol + CDP-diacylglycerol <=> Cardiolipin + CMP (R02030, EC 2.7.8.41). Catalysed by cardiolipin synthase (CMP-forming): HYPDE_28443, HYPDE_37773.
- D-Glucose 6-phosphate <=> D-Fructose 6-phosphate (R00771, EC 5.3.1.9). Catalysed by glucose-6-phosphate isomerase: HYPDE_36598; transaldolase / glucose-6-phosphate isomerase: HYPDE_26208.
- D-Ornithine <=> 5-Amino-2-oxopentanoic acid. D-Ornithine + 2-Oxo acid <=> 5-Amino-2-oxopentanoic acid + D-Amino acid (R02459, EC 2.6.1.21). Catalysed by D-alanine transaminase: HYPDE_30323.
- Glutathione <=> Cys-Gly. Glutathione + H2O <=> Cys-Gly + L-Glutamate (R00494, EC 3.4.19.13). Catalysed by gamma-glutamyltranspeptidase / glutathione hydrolase: HYPDE_36953.
- Cys-Gly <=> Glycine + L-Cysteine. Cys-Gly + H2O <=> L-Cysteine + Glycine (R00899, EC 3.4.11.1, 3.4.11.2). Catalysed by leucyl aminopeptidase: HYPDE_24153, HYPDE_30378; aminopeptidase N: pepN (HYPDE_31953).
- Glutathione <=> (5-L-Glutamyl)-L-amino acid. Glutathione + L-Amino acid <=> Cys-Gly + (5-L-Glutamyl)-L-amino acid (R01262, EC 2.3.2.2). Catalysed by gamma-glutamyltranspeptidase / glutathione hydrolase: HYPDE_36953.
- Glutathione <=> R-S-Glutathione. RX + Glutathione <=> Halide + R-S-Glutathione (R03522, EC 2.5.1.18). Catalysed by glutathione S-transferase: HYPDE_24503, HYPDE_25973, HYPDE_26558, HYPDE_33388, HYPDE_37443.
- R-S-Glutathione <=> R-S-Cysteinylglycine. R-S-Glutathione + H2O <=> R-S-Cysteinylglycine + L-Glutamate (R03916, EC 2.3.2.2). Catalysed by gamma-glutamyltranspeptidase / glutathione hydrolase: HYPDE_36953.
- R-S-Cysteinylglycine <=> S-Substituted L-cysteine. R-S-Cysteinylglycine + H2O <=> S-Substituted L-cysteine + Glycine (R04951, EC 3.4.11.1, 3.4.11.2). Catalysed by leucyl aminopeptidase: HYPDE_24153, HYPDE_30378; aminopeptidase N: pepN.
- Glutathione disulfide <=> Glutathione. 2 Glutathione + NADP+ <=> Glutathione disulfide + NADPH + H+ (R00115, EC 1.8.1.7). Catalysed by glutathione reductase (NADPH): HYPDE_27253, HYPDE_31063.
- Glutathione disulfide <=> Glutathione. Hydrogen peroxide + 2 Glutathione <=> Glutathione disulfide + 2 H2O (R00274, EC 1.11.1.9). Catalysed by glutathione peroxidase: HYPDE_28713.
- Glutathione disulfide <=> Glutathione. Insulin + 2 Glutathione <=> Reduced insulin + Glutathione disulfide (R02824, EC 1.8.4.2). Catalysed by protein-disulfide reductase (glutathione): HYPDE_37723.
- Glutathione disulfide <=> Glutathione. Protein dithiol + Glutathione disulfide <=> Protein disulfide + 2 Glutathione (R03915, EC 1.8.4.2). Catalysed by protein-disulfide reductase (glutathione): HYPDE_37723.
- Glutathione disulfide <=> Glutathione. 2 Glutathione + ROOH <=> Glutathione disulfide + H2O + ROH (R12578, EC 1.11.1.27). Catalysed by glutaredoxin/glutathione-dependent peroxiredoxin: HYPDE_38018.
- L-Fuculose 1-phosphate <=> Glycerone phosphate. L-Fuculose 1-phosphate <=> Glycerone phosphate + (S)-Lactaldehyde (R02262, EC 4.1.2.17). Catalysed by L-fuculose-phosphate aldolase: HYPDE_36183.
- Nitroalkane <=> Nitrite. Ethylnitronate + Oxygen + Reduced FMN <=> Acetaldehyde + Nitrite + FMN + H2O (R00025, EC 1.13.12.16). Catalysed by nitronate monooxygenase: HYPDE_32768.
- Peptide <=> L-Proline. Peptide + H2O <=> L-Proline + Peptide (R00135, EC 3.4.11.5). Catalysed by proline iminopeptidase: HYPDE_24593, HYPDE_36403.
- L-Asparagine <=> L-Aspartate. ATP + L-Aspartate + L-Glutamine + H2O <=> AMP + Diphosphate + L-Asparagine + L-Glutamate (R00578, EC 6.3.5.4). Catalysed by asparagine synthase (glutamine-hydrolysing): HYPDE_33678.
- ITP <=> IMP. ITP + H2O <=> IMP + Diphosphate (R00720, EC 3.6.1.66). Catalysed by XTP/dITP diphosphohydrolase: HYPDE_40813; nucleoside triphosphate diphosphatase: mazG.
- ITP <=> IDP. ATP + IDP <=> ADP + ITP (R00722, EC 2.7.4.6). Catalysed by nucleoside-diphosphate kinase: HYPDE_37823.
- Ethanol <=> Acetaldehyde. Ethanol + NAD+ <=> Acetaldehyde + NADH + H+ (R00754, EC 1.1.1.1). Catalysed by alcohol dehydrogenase, propanol-preferring: HYPDE_25738.
- Dolichyl phosphate D-mannose <=> GDP-mannose + Dolichyl phosphate. GDP-mannose + Dolichyl phosphate <=> GDP + Dolichyl phosphate D-mannose (R01009, EC 2.4.1.83). Catalysed by dolichol-phosphate mannosyltransferase: HYPDE_33473.
- D-Ribose <=> D-Ribose 5-phosphate. ATP + D-Ribose <=> ADP + D-Ribose 5-phosphate (R01051, EC 2.7.1.15). Catalysed by ribokinase: HYPDE_23328, HYPDE_29658.
- O-Acetyl-L-homoserine <=> L-Homocysteine. O-Acetyl-L-homoserine + Hydrogen sulfide <=> L-Homocysteine + Acetate (R01287, EC 2.5.1.49). Catalysed by O-acetylhomoserine (thiol)-lyase: HYPDE_29843.
- Acyl-[acyl-carrier protein] <=> trans-2,3-Dehydroacyl-[acyl-carrier protein]. Acyl-[acyl-carrier protein] + NADP+ <=> trans-2,3-Dehydroacyl-[acyl-carrier protein] + NADPH + H+ (R01404, EC 1.3.1.10). Catalysed by enoyl-[acyl-carrier protein] reductase I: HYPDE_28668, HYPDE_39338, HYPDE_41618.
- Cob(I)alamin <=> Cobamide coenzyme. ATP + Cob(I)alamin <=> Triphosphate + Cobamide coenzyme (R01492, EC 2.5.1.17). Catalysed by cob(I)alamin adenosyltransferase: HYPDE_40938; cob(I)alamin adenosyltransferase: HYPDE_37148.
- Deoxycytidine <=> dCMP. dCMP + H2O <=> Deoxycytidine + Orthophosphate (R01664, EC 3.1.3.5, 3.1.3.89). Catalysed by 5'/3'-nucleotidase: surE; 5'-nucleotidase: HYPDE_28538.
- Pyridoxal <=> Pyridoxine. Pyridoxine + NADP+ <=> Pyridoxal + NADPH + H+ (R01708, EC 1.1.1.65). Catalysed by pyridoxine 4-dehydrogenase: HYPDE_22823.
- Pyridoxal <=> Pyridoxamine. Pyridoxamine + H2O + Oxygen <=> Pyridoxal + Ammonia + Hydrogen peroxide (R01710, EC 1.4.3.5). Catalysed by pyridoxamine 5'-phosphate oxidase: HYPDE_29088.
- Pyridoxal <=> Pyridoxine. Pyridoxine + Oxygen <=> Pyridoxal + Hydrogen peroxide (R01711, EC 1.4.3.5). Catalysed by pyridoxamine 5'-phosphate oxidase: HYPDE_29088.
- (R)-S-Lactoylglutathione <=> (R)-Lactate. (R)-S-Lactoylglutathione + H2O <=> Glutathione + (R)-Lactate (R01736, EC 3.1.2.6). Catalysed by hydroxyacylglutathione hydrolase: HYPDE_36018, HYPDE_37598.
- O-Acetyl-L-homoserine <=> L-Homoserine. Acetyl-CoA + L-Homoserine <=> CoA + O-Acetyl-L-homoserine (R01776, EC 2.3.1.31). Catalysed by homoserine O-acetyltransferase/O-succinyltransferase: HYPDE_37583.
- O-Acetyl-L-homoserine <=> L-Homocysteine. O-Acetyl-L-homoserine + Thiosulfate + Thioredoxin + H+ <=> L-Homocysteine + Sulfite + Thioredoxin disulfide + Acetate (R02026). Catalysed by O-acetylhomoserine (thiol)-lyase: HYPDE_29843.
- Nicotinamide-beta-riboside <=> Nicotinamide D-ribonucleotide. Nicotinamide D-ribonucleotide + H2O <=> Nicotinamide-beta-riboside + Orthophosphate (R02323, EC 3.1.3.5). Catalysed by 5'/3'-nucleotidase: surE.
- Nicotinamide D-ribonucleotide <=> NAD+. NAD+ + H2O <=> AMP + Nicotinamide D-ribonucleotide (R00103, EC 3.6.1.9). Catalysed by nucleoside triphosphate diphosphatase: mazG.
- Nicotinamide D-ribonucleotide <=> NAD+. ATP + Nicotinamide D-ribonucleotide <=> Diphosphate + NAD+ (R00137, EC 2.7.7.18). Catalysed by nicotinate-nucleotide adenylyltransferase: nadD.
- Nicotinamide D-ribonucleotide <=> Nicotinate D-ribonucleotide. Nicotinamide D-ribonucleotide + H2O <=> Nicotinate D-ribonucleotide + Ammonia (R02322, EC 3.5.1.42). Catalysed by nicotinamide-nucleotide amidase: HYPDE_30278.
- 2,4-Diketo-3-deoxy-L-fuconate <=> (S)-Lactate. 2,4-Diketo-3-deoxy-L-fuconate + H2O <=> (S)-Lactate + Pyruvate (R10691, EC 3.7.1.26). Catalysed by 2,4-didehydro-3-deoxy-L-rhamnonate hydrolase: HYPDE_37693.
- Deoxyuridine <=> dUMP. dUMP + H2O <=> Deoxyuridine + Orthophosphate (R02102, EC 3.1.3.5, 3.1.3.89). Catalysed by 5'/3'-nucleotidase: surE; 5'-nucleotidase: HYPDE_28538.
- (R)-S-Lactoylglutathione <=> Methylglyoxal. (R)-S-Lactoylglutathione <=> Glutathione + Methylglyoxal (R02530, EC 4.4.1.5). Catalysed by lactoylglutathione lyase: HYPDE_40178.
- beta-D-Fructose 6-phosphate <=> alpha-D-Glucose 6-phosphate. alpha-D-Glucose 6-phosphate <=> beta-D-Fructose 6-phosphate (R02740, EC 5.3.1.9). Catalysed by glucose-6-phosphate isomerase: HYPDE_36598; transaldolase / glucose-6-phosphate isomerase: HYPDE_26208.
- 2-Deoxy-D-ribose 5-phosphate <=> Deoxyribose. 2-Deoxy-D-ribose 5-phosphate + ADP <=> Deoxyribose + ATP (R02750, EC 2.7.1.15). Catalysed by ribokinase: HYPDE_23328, HYPDE_29658.
- 3-Oxoacyl-[acyl-carrier protein] <=> (3R)-3-Hydroxyacyl-[acyl-carrier protein]. (3R)-3-Hydroxyacyl-[acyl-carrier protein] + NADP+ <=> 3-Oxoacyl-[acyl-carrier protein] + NADPH + H+ (R02767, EC 1.1.1.100). Catalysed by 3-oxoacyl-[acyl-carrier protein] reductase: HYPDE_25378, HYPDE_30438, fabG.
- (3R)-3-Hydroxyacyl-[acyl-carrier protein] <=> trans-2,3-Dehydroacyl-[acyl-carrier protein]. (3R)-3-Hydroxyacyl-[acyl-carrier protein] <=> trans-2,3-Dehydroacyl-[acyl-carrier protein] + H2O (R10208, EC 4.2.1.59). Catalysed by 3-hydroxyacyl-[acyl-carrier protein] dehydratase / trans-2-decenoyl-[acyl-carrier protein] isomerase: HYPDE_41628; 3-hydroxyacyl-[acyl-carrier-protein] dehydratase: HYPDE_25368, HYPDE_29028.
- UDP-N-acetylmuramoyl-L-alanine <=> UDP-N-acetylmuramoyl-L-alanyl-D-glutamate. ATP + UDP-N-acetylmuramoyl-L-alanine + D-Glutamate <=> ADP + Orthophosphate + UDP-N-acetylmuramoyl-L-alanyl-D-glutamate (R02783, EC 6.3.2.9). Catalysed by UDP-N-acetylmuramoylalanine--D-glutamate ligase: murD (HYPDE_23738).
- UDP-N-acetylmuramoyl-L-alanyl-gamma-D-glutamyl-L-lysine <=> UDPMurNAc(oyl-L-Ala-D-gamma-Glu-L-Lys-D-Ala-D-Ala). ATP + UDP-N-acetylmuramoyl-L-alanyl-gamma-D-glutamyl-L-lysine + D-Alanyl-D-alanine <=> ADP + Orthophosphate + UDPMurNAc(oyl-L-Ala-D-gamma-Glu-L-Lys-D-Ala-D-Ala) (R04573, EC 6.3.2.10). Catalysed by UDP-N-acetylmuramoyl-tripeptide--D-alanyl-D-alanine ligase: HYPDE_23728, HYPDE_32453.
- UDPMurNAc(oyl-L-Ala-D-gamma-Glu-L-Lys-D-Ala-D-Ala) <=> MurAc(oyl-L-Ala-D-gamma-Glu-L-Lys-D-Ala-D-Ala)-diphospho-undecaprenol. UDPMurNAc(oyl-L-Ala-D-gamma-Glu-L-Lys-D-Ala-D-Ala) + di-trans,poly-cis-Undecaprenyl phosphate <=> UMP + MurAc(oyl-L-Ala-D-gamma-Glu-L-Lys-D-Ala-D-Ala)-diphospho-undecaprenol (R05629, EC 2.7.8.13). Catalysed by phospho-N-acetylmuramoyl-pentapeptide-transferase: mraY.
- MurAc(oyl-L-Ala-D-gamma-Glu-L-Lys-D-Ala-D-Ala)-diphospho-undecaprenol <=> Undecaprenyl-diphospho-N-acetylmuramoyl-(N-acetylglucosamine)-L-alanyl-gamma-D-glutamyl-L-lysyl-D-alanyl-D-alanine. MurAc(oyl-L-Ala-D-gamma-Glu-L-Lys-D-Ala-D-Ala)-diphospho-undecaprenol + UDP-N-acetyl-alpha-D-glucosamine <=> Undecaprenyl-diphospho-N-acetylmuramoyl-(N-acetylglucosamine)-L-alanyl-gamma-D-glutamyl-L-lysyl-D-alanyl-D-alanine + UDP (R05662, EC 2.4.1.227). Catalysed by UDP-N-acetylglucosamine--N-acetylmuramyl-(pentapeptide) pyrophosphoryl-undecaprenol N-acetylglucosamine transferase: murG.
- XTP <=> Xanthosine 5'-phosphate. XTP + H2O <=> Xanthosine 5'-phosphate + Diphosphate (R02720, EC 3.6.1.66). Catalysed by XTP/dITP diphosphohydrolase: HYPDE_40813.
- Pantetheine <=> Pantetheine 4'-phosphate. ATP + Pantetheine <=> ADP + Pantetheine 4'-phosphate (R02971, EC 2.7.1.33). Catalysed by type I pantothenate kinase: HYPDE_39788.
- UDP-N-acetylmuramoyl-L-alanine <=> UDP-N-acetylmuramate. ATP + UDP-N-acetylmuramate + L-Alanine <=> ADP + Orthophosphate + UDP-N-acetylmuramoyl-L-alanine (R03193, EC 6.3.2.8). Catalysed by UDP-N-acetylmuramate--alanine ligase: murC (HYPDE_23753).
- 2',3'-Cyclic AMP <=> 3'-AMP. 2',3'-Cyclic AMP + H2O <=> 3'-AMP (R03537, EC 3.1.4.16). Catalysed by 2',3'-cyclic-nucleotide 2'-phosphodiesterase: HYPDE_35808.
- 3'-AMP <=> Adenosine. 3'-AMP + H2O <=> Adenosine + Orthophosphate (R01562, EC 3.1.3.6). Catalysed by 5'/3'-nucleotidase: surE.
- 2',3'-Cyclic UMP <=> 3'-UMP. 2',3'-Cyclic UMP + H2O <=> 3'-UMP (R03538, EC 3.1.4.16). Catalysed by 2',3'-cyclic-nucleotide 2'-phosphodiesterase: HYPDE_35808.
- 3'-UMP <=> Uridine. 3'-UMP + H2O <=> Uridine + Orthophosphate (R01877, EC 3.1.3.6). Catalysed by 5'/3'-nucleotidase: surE.
- Carbamate <=> Carbamoyl phosphate. ATP + Carbamate <=> ADP + Carbamoyl phosphate (R01395, EC 6.3.5.5). Catalysed by carbamoyl-phosphate synthase large subunit: HYPDE_30888; carbamoyl-phosphate synthase small subunit: HYPDE_30913.
- L-Selenocysteine <=> L-Alanine + Hydrogen selenide. L-Selenocysteine + Reduced acceptor <=> Hydrogen selenide + L-Alanine + Acceptor (R03599, EC 4.4.1.16). Catalysed by cysteine desulfurase / selenocysteine lyase: HYPDE_35343.
- Hydrogen selenide <=> Selenophosphoric acid. ATP + Hydrogen selenide + H2O <=> AMP + Selenophosphoric acid + Orthophosphate (R03595, EC 2.7.9.3). Catalysed by selenide, water dikinase: HYPDE_25538.
- Selenophosphoric acid <=> L-Selenocysteinyl-tRNA(Sec). L-Seryl-tRNA(Sec) + Selenophosphoric acid <=> L-Selenocysteinyl-tRNA(Sec) + Orthophosphate (R08219, EC 2.9.1.1). Catalysed by L-seryl-tRNA(Ser) seleniumtransferase: HYPDE_25548.
- Phylloquinone <=> Phylloquinol. Phylloquinone + NADH + H+ <=> Phylloquinol + NAD+ (R03816, EC 1.6.5.2). Catalysed by NAD(P)H dehydrogenase (quinone): HYPDE_33013, HYPDE_38373.
- Glutaminyl-tRNA <=> L-Glutamyl-tRNA(Gln). Glutaminyl-tRNA + L-Glutamate + Orthophosphate + ADP <=> L-Glutamyl-tRNA(Gln) + L-Glutamine + ATP + H2O (R03905, EC 6.3.5.7). Catalysed by aspartyl-tRNA(Asn)/glutamyl-tRNA(Gln) amidotransferase subunit A: gatA (HYPDE_35153); aspartyl-tRNA(Asn)/glutamyl-tRNA(Gln) amidotransferase subunit B: HYPDE_35138; aspartyl-tRNA(Asn)/glutamyl-tRNA(Gln) amidotransferase subunit C: HYPDE_35163.
- 2',3'-Cyclic CMP <=> 3'-CMP. 2',3'-Cyclic CMP + H2O <=> 3'-CMP (R03929, EC 3.1.4.16). Catalysed by 2',3'-cyclic-nucleotide 2'-phosphodiesterase: HYPDE_35808.
- 3'-CMP <=> Cytidine. 3'-CMP + H2O <=> Cytidine + Orthophosphate (R02370, EC 3.1.3.6). Catalysed by 5'/3'-nucleotidase: surE.
- 3-Hydroxyisovaleryl-CoA <=> 3-Methylcrotonyl-CoA. 3-Hydroxyisovaleryl-CoA <=> 3-Methylcrotonyl-CoA + H2O (R04137, EC 4.2.1.17). Catalysed by 3-hydroxyacyl-CoA dehydrogenase / enoyl-CoA hydratase / 3-hydroxybutyryl-CoA epimerase: HYPDE_31648.
- (2S,3S)-3-Hydroxy-2-methylbutanoyl-CoA <=> 2-Methylacetoacetyl-CoA. (2S,3S)-3-Hydroxy-2-methylbutanoyl-CoA + NAD+ <=> 2-Methylacetoacetyl-CoA + NADH + H+ (R04203, EC 1.1.1.35). Catalysed by 3-hydroxyacyl-CoA dehydrogenase / enoyl-CoA hydratase / 3-hydroxybutyryl-CoA epimerase: HYPDE_31648.
- (2S,3S)-3-Hydroxy-2-methylbutanoyl-CoA <=> 2-Methylbut-2-enoyl-CoA. (2S,3S)-3-Hydroxy-2-methylbutanoyl-CoA <=> 2-Methylbut-2-enoyl-CoA + H2O (R04204, EC 4.2.1.17). Catalysed by 3-hydroxyacyl-CoA dehydrogenase / enoyl-CoA hydratase / 3-hydroxybutyryl-CoA epimerase: HYPDE_31648.
- L-Selenocystathionine <=> Selenohomocysteine. L-Selenocystathionine + H2O <=> Selenohomocysteine + Ammonia + Pyruvate (R04941, EC 4.4.1.13). Catalysed by cysteine-S-conjugate beta-lyase: HYPDE_32268.
- Selenohomocysteine <=> L-Selenomethionine. Selenohomocysteine + 5-Methyltetrahydropteroyltri-L-glutamate <=> L-Selenomethionine + Tetrahydropteroyltri-L-glutamate (R09365, EC 2.1.1.13, 2.1.1.14). Catalysed by 5-methyltetrahydrofolate--homocysteine methyltransferase: HYPDE_30828, metH; 5-methyltetrahydropteroyltriglutamate--homocysteine methyltransferase: HYPDE_23323.
- L-Selenomethionine <=> Selenomethionyl-tRNA(Met). ATP + L-Selenomethionine + tRNA(Met) <=> AMP + Diphosphate + Selenomethionyl-tRNA(Met) (R04773, EC 6.1.1.10). Catalysed by methionyl-tRNA synthetase: HYPDE_30528.
- 2',3'-Cyclic GMP <=> Guanosine 3'-phosphate. 2',3'-Cyclic GMP + H2O <=> Guanosine 3'-phosphate (R05135, EC 3.1.4.16). Catalysed by 2',3'-cyclic-nucleotide 2'-phosphodiesterase: HYPDE_35808.
- Guanosine 3'-phosphate <=> Guanosine. Guanosine 3'-phosphate + H2O <=> Guanosine + Orthophosphate (R02148, EC 3.1.3.6). Catalysed by 5'/3'-nucleotidase: surE.
- Ethanol <=> Acetaldehyde. Ethanol + 2 Ferricytochrome c <=> 2 Ferrocytochrome c + Acetaldehyde + 2 H+ (R05198, EC 1.1.2.8). Catalysed by alcohol dehydrogenase (cytochrome c): HYPDE_29643, HYPDE_34983.
- trans-3-Chloroallyl aldehyde <=> trans-3-Chloro-2-propene-1-ol. trans-3-Chloro-2-propene-1-ol + NAD+ <=> trans-3-Chloroallyl aldehyde + NADH + H+ (R05233, EC 1.1.1.1). Catalysed by alcohol dehydrogenase, propanol-preferring: HYPDE_25738.
- cis-3-Chloroallyl aldehyde <=> cis-3-Chloro-2-propene-1-ol. cis-3-Chloro-2-propene-1-ol + NAD+ <=> cis-3-Chloroallyl aldehyde + NADH + H+ (R05234, EC 1.1.1.1). Catalysed by alcohol dehydrogenase, propanol-preferring: HYPDE_25738.
- Chloroacetaldehyde <=> 2-Chloroethanol. 2-Chloroethanol + 2 Ferricytochrome c <=> Chloroacetaldehyde + 2 Ferrocytochrome c + 2 H+ (R05285, EC 1.1.2.8). Catalysed by alcohol dehydrogenase (cytochrome c): HYPDE_29643, HYPDE_34983.
- Chloroacetic acid <=> Glycolate. Chloroacetic acid + H2O <=> Glycolate + Hydrochloric acid (R05287, EC 3.8.1.2). Catalysed by 2-haloacid dehalogenase: HYPDE_27288.
- cis-2-Chloro-4-carboxymethylenebut-2-en-1,4-olide <=> 2-Chloromaleylacetate. cis-2-Chloro-4-carboxymethylenebut-2-en-1,4-olide + H2O <=> 2-Chloromaleylacetate (R05511, EC 3.1.1.45). Catalysed by carboxymethylenebutenolidase: HYPDE_34443, HYPDE_37703.
- Cobalt-precorrin 3 <=> Cobalt-precorrin 4. Cobalt-precorrin 3 + S-Adenosyl-L-methionine <=> Cobalt-precorrin 4 + S-Adenosyl-L-homocysteine (R05809, EC 2.1.1.131). Catalysed by precorrin-3B C17-methyltransferase / cobalt-factor III methyltransferase: HYPDE_37113.
- 4-Fluoromuconolactone <=> 2-Maleylacetate. 4-Fluoromuconolactone + H2O <=> 2-Maleylacetate + Hydrofluoric acid (R08121, EC 3.1.1.45). Catalysed by carboxymethylenebutenolidase: HYPDE_34443, HYPDE_37703.
- Propan-2-ol <=> Acetone. Propan-2-ol + NAD+ <=> Acetone + NADH + H+ (R10703, EC 1.1.1.-). Catalysed by alcohol dehydrogenase: HYPDE_25703.
- (S)-2-Aminobutanoate <=> 2-Oxobutanoate. (S)-2-Aminobutanoate + 2-Oxoglutarate <=> 2-Oxobutanoate + L-Glutamate (R10991, EC 2.6.1.42). Catalysed by branched-chain amino acid aminotransferase: HYPDE_36083.
- (S)-2-Aminobutanoate <=> gamma-L-Glutamyl-L-2-aminobutyrate. ATP + L-Glutamate + (S)-2-Aminobutanoate <=> ADP + Orthophosphate + gamma-L-Glutamyl-L-2-aminobutyrate (R10993, EC 6.3.2.2). Catalysed by glutamate---cysteine ligase: HYPDE_36503.
- gamma-L-Glutamyl-L-2-aminobutyrate <=> Ophthalmate. ATP + gamma-L-Glutamyl-L-2-aminobutyrate + Glycine <=> ADP + Orthophosphate + Ophthalmate (R10994, EC 6.3.2.3). Catalysed by glutathione synthase: HYPDE_39433.
- H. pylori KDO2-lipid IVA <=> Stearoyl-KDO2-lipid IVA. Octadecanoyl-[acyl-carrier protein] + H. pylori KDO2-lipid IVA <=> Stearoyl-KDO2-lipid IVA + Acyl-carrier protein (R12193, EC 2.3.1.-). Catalysed by Kdo2-lipid IVA lauroyltransferase/acyltransferase: HYPDE_30218.
- Acyl-[acyl-carrier protein] <=> Acyl phosphate. Acyl-[acyl-carrier protein] + Orthophosphate <=> Acyl phosphate + Acyl-carrier protein (R12240, EC 2.3.1.274). Catalysed by phosphate acyltransferase: HYPDE_29478.
- Acyl-[acyl-carrier protein] + Malonyl-[acyl-carrier protein] <=> 3-Oxoacyl-[acyl-carrier protein] + CO2 + Acyl-carrier protein (R02768, EC 2.3.1.179, 2.3.1.41). Catalysed by 3-oxoacyl-[acyl-carrier-protein] synthase I: HYPDE_41623; 3-oxoacyl-[acyl-carrier-protein] synthase II: HYPDE_25343, HYPDE_25348, HYPDE_25358, HYPDE_25363, HYPDE_26548, HYPDE_30428.

Other genes on the map
- HYPDE_25103: cbb3-type cytochrome c oxidase subunit I [K00404; EC 7.1.1.9]
- HYPDE_28128: cytochrome C oxidase cbb3-type subunit I [K00404; EC 7.1.1.9]
- HYPDE_34878: Cbb3-type cytochrome oxidase subunit 1 [K00404; EC 7.1.1.9]
- HYPDE_28133: cbb3-type cytochrome c oxidase subunit II [K00405]
- HYPDE_28143: cytochrome C oxidase cbb3-type subunit III [K00406]
- HYPDE_36228: ubiquinol-cytochrome C reductase, iron-sulfur subunit [K00411; EC 7.1.1.8]
- HYPDE_40883: F0F1 ATP synthase subunit alpha [K02111; EC 7.1.2.2, 7.2.2.1]
- HYPDE_40898: ATP synthase F1 subunit beta [K02112; EC 7.1.2.2, 7.2.2.1]
- HYPDE_40908: ATP synthase F1 subunit epsilon [K02114]
- HYPDE_40888: F0F1 ATP synthase subunit gamma [K02115]
- HYPDE_38083: cytochrome C oxidase subunit I [K02274; EC 7.1.1.9]
- HYPDE_38088: cytochrome-c oxidase [K02275; EC 7.1.1.9]
- HYPDE_38063: cytochrome C oxidase subunit III [K02276; EC 7.1.1.9]
- HYPDE_23718: peptidoglycan glycosyltransferase [K03587; EC 3.4.16.4]
- HYPDE_37643: monofunctional biosynthetic peptidoglycan transglycosylase [K03814; EC 2.4.99.28]
- HYPDE_24413: FAD-dependent pyridine nucleotide-disulfide oxidoreductase [K03885; EC 1.6.5.9]
- HYPDE_22573: penicillin-binding protein, 1A family [K05366; EC 2.4.99.28, 3.4.16.4]
- HYPDE_27708: penicillin-binding protein 1A [K05366; EC 2.4.99.28, 3.4.16.4]
- HYPDE_32148: penicillin-binding protein [K05366; EC 2.4.99.28, 3.4.16.4]
- HYPDE_22748: penicillin-binding protein 1C [K05367; EC 2.4.99.28]
- HYPDE_30543: serine-type D-Ala-D-Ala carboxypeptidase [K07258; EC 3.4.16.4]
- HYPDE_37413: cytochrome C class I [K08738]

Modules complete in this genome
- Valine/isoleucine biosynthesis, pyruvate => valine / 2-oxobutanoate => isoleucine (M00019)
- Serine biosynthesis, glycerate-3P => serine (M00020)
- Cysteine biosynthesis, serine => cysteine (M00021)
- Shikimate pathway, phosphoenolpyruvate + erythrose-4P => chorismate (M00022)
- Tryptophan biosynthesis, chorismate => tryptophan (M00023)
- C10-C20 isoprenoid biosynthesis, bacteria (M00364)
- Histidine biosynthesis, PRPP => histidine (M00026)
- Ornithine biosynthesis, glutamate => ornithine (M00028)
- De novo purine biosynthesis, PRPP + glutamine => IMP (M00048)
- Adenine ribonucleotide biosynthesis, IMP => ADP,ATP (M00049)
- Guanine ribonucleotide biosynthesis, IMP => GDP,GTP (M00050)
- Pyrimidine ribonucleotide biosynthesis, UMP => UDP/UTP,CDP/CTP (M00052)
- Cytochrome c oxidase, cbb3-type (M00156)
- beta-Oxidation, acyl-CoA synthesis (M00086)
- C1-unit interconversion, prokaryotes (M00140)
- NADH:quinone oxidoreductase, prokaryotes (M00144)
- Succinate dehydrogenase, prokaryotes (M00149)
- Citrate cycle, first carbon oxidation, oxaloacetate => 2-oxoglutarate (M00010)
- Citrate cycle, second carbon oxidation, 2-oxoglutarate => oxaloacetate (M00011)
- Glycolysis, core module involving three-carbon compounds (M00002)
- Gluconeogenesis, oxaloacetate => fructose-6P (M00003)
- Pentose phosphate pathway (Pentose phosphate cycle) (M00004)
- PRPP biosynthesis, ribose-5P => PRPP (M00005)
- Pentose phosphate pathway, oxidative phase, glucose-6P => ribulose-5P (M00006)
- NAD biosynthesis, aspartate => quinolinate => NAD (M00115)
- Glutathione biosynthesis, glutamate => glutathione (M00118)
- Pentose phosphate pathway, non-oxidative phase, fructose-6P => ribose-5P (M00007)
- Citrate cycle (TCA cycle, Krebs cycle) (M00009)
- Proline biosynthesis, glutamate => proline (M00015)
- Lysine biosynthesis, succinyl-DAP pathway, aspartate => lysine (M00016)
- Threonine biosynthesis, aspartate => homoserine => threonine (M00018)
- Coenzyme A biosynthesis, pantothenate => CoA (M00120)
- Biotin biosynthesis, pimeloyl-ACP/CoA => biotin (M00123)
- C5 isoprenoid biosynthesis, non-mevalonate pathway (M00096)
- Propanoyl-CoA metabolism, propanoyl-CoA => succinyl-CoA (M00741)
- Assimilatory sulfate reduction, sulfate => H2S (M00176)
- Denitrification, nitrate => nitrogen (M00529)
- Cytochrome bc1 complex respiratory unit (M00151)
- Cytochrome c oxidase, prokaryotes (M00155)
- UDP-Glc biosynthesis, Glc => UDP-Glc (M00549)
- Glycine cleavage system (M00621)
- Assimilatory nitrate reduction, nitrate => ammonia (M00531)
- Isoleucine biosynthesis, threonine => 2-oxobutanoate => isoleucine (M00570)
- F-type ATPase, prokaryotes and chloroplasts (M00157)
- Phosphate acetyltransferase-acetate kinase pathway, acetyl-CoA => acetate (M00579)
- Leucine biosynthesis, 2-oxoisovalerate => 2-oxoisocaproate (M00432)
- Fatty acid biosynthesis, initiation (M00082)
- Fatty acid biosynthesis, elongation (M00083)
- CAM (Crassulacean acid metabolism), dark (M00168)
- Pyruvate oxidation, pyruvate => acetyl-CoA (M00307)
- Phosphatidylcholine (PC) biosynthesis, PE => PC (M00091)
- Phosphatidylethanolamine (PE) biosynthesis, PA => PS => PE (M00093)
- Arginine biosynthesis, ornithine => arginine (M00844)
- Lipoic acid biosynthesis, plants and bacteria, octanoyl-ACP => dihydrolipoyl-E2/H (M00881)
- Molybdenum cofactor biosynthesis, GTP => molybdenum cofactor (M00880)
- UDP-L-FucNAc biosynthesis, UDP-GlcNAc => UDP-L-FucNAc (M00923)
- Proline degradation, proline => glutamate (M00970)
- UDP-GlcNAc biosynthesis, prokaryotes, Fru-6P => UDP-GlcNAc (M00909)
- UDP-MurNAc biosynthesis, Fru-6P => UDP-MurNAc (M00995)
- GDP-L-Fuc biosynthesis, GDP-Man => GDP-L-Fuc (M01016)
- PreQ1 biosynthesis, GTP => 7-Aminomethyl-7-deazaguanine (M00988)
- UDP-GlcA/GalA biosynthesis, UDP-Glc => UDP-GlcA => UDP-GalA (M00999)
- GDP-Man biosynthesis, Fru-6P => GDP-Man (M01000)

Related pathways
- Glycolysis / Gluconeogenesis; Citrate cycle (TCA cycle); Pentose phosphate pathway; Pentose and glucuronate interconversions; Fructose and mannose metabolism; Galactose metabolism; Ascorbate and aldarate metabolism; Fatty acid biosynthesis; Fatty acid degradation; Ubiquinone and other terpenoid-quinone biosynthesis; Oxidative phosphorylation; Arginine biosynthesis; Purine metabolism; Pyrimidine metabolism; Alanine, aspartate and glutamate metabolism; Glycine, serine and threonine metabolism; Monobactam biosynthesis; Cysteine and methionine metabolism; Valine, leucine and isoleucine degradation; Valine, leucine and isoleucine biosynthesis; Lysine biosynthesis; Lysine degradation; Arginine and proline metabolism; Carbapenem biosynthesis; Histidine metabolism; Tyrosine metabolism; Phenylalanine metabolism; Chlorocyclohexane and chlorobenzene degradation; Benzoate degradation; Fluorobenzoate degradation; Tryptophan metabolism; Phenylalanine, tyrosine and tryptophan biosynthesis; Novobiocin biosynthesis; Phenazine biosynthesis; beta-Alanine metabolism; Taurine and hypotaurine metabolism; Selenocompound metabolism; Cyanoamino acid metabolism; D-Amino acid metabolism; Glutathione metabolism; Starch and sucrose metabolism; Amino sugar and nucleotide sugar metabolism; Streptomycin biosynthesis; Polyketide sugar unit biosynthesis; Acarbose and validamycin biosynthesis; Lipopolysaccharide biosynthesis; O-Antigen nucleotide sugar biosynthesis; Exopolysaccharide biosynthesis; Peptidoglycan biosynthesis; Teichoic acid biosynthesis; Glycerolipid metabolism; Inositol phosphate metabolism; Glycerophospholipid metabolism; Pyruvate metabolism; Toluene degradation; Chloroalkane and chloroalkene degradation; Naphthalene degradation; Glyoxylate and dicarboxylate metabolism; Propanoate metabolism; Butanoate metabolism; C5-Branched dibasic acid metabolism; One carbon pool by folate; Methane metabolism; Carbon fixation by Calvin cycle; Other carbon fixation pathways; Thiamine metabolism; Riboflavin metabolism; Vitamin B6 metabolism; Nicotinate and nicotinamide metabolism; Pantothenate and CoA biosynthesis; Biotin metabolism; Lipoic acid metabolism; Folate biosynthesis; Porphyrin metabolism; Terpenoid backbone biosynthesis; Carotenoid biosynthesis; Pinene, camphor and geraniol degradation; Sesquiterpenoid and triterpenoid biosynthesis; Nitrogen metabolism; Sulfur metabolism; Caprolactam degradation; Biosynthesis of various plant secondary metabolites; Biosynthesis of unsaturated fatty acids
